YL44 (AGStecher/OMM12-Resource): glucose and glucose-1-phosphate degradation
Organism: Akkermansia muciniphila
5 reactions and 1 gene.

1. alpha-D-Glucose 1-phosphate 1,6-phosphomutase, EC 5.4.2.2, 2.7.5.1
   Glucose-1-phosphate ⇌ D-glucose-6-phosphate  (cytosol)
   Genes: QQR32311_1

2. D-Ribose 1,5-phosphomutase, EC 5.4.2.2, 2.7.5.1
   Ribose 1-phosphate ⇌ ribose-5-phosphate  (cytosol)
   Genes: QQR32311_1

3. alpha-D-Hexose 1-phosphate 1,6-phosphomutase, EC 5.4.2.2, 2.7.5.1
   alpha-D-Hexose 1-phosphate ⇌ alpha-D-Hexose 6-phosphate  (cytosol)
   Genes: QQR32311_1

4. alpha-D-glucose 1,6-phosphomutase, EC 5.4.2.2, 2.7.5.1
   Glucose-1-phosphate ⇌ beta-D-Glucose 6-phosphate  (cytosol)
   Genes: QQR32311_1

5. D-Ribose 1,5-phosphomutase, EC 5.4.2.2, 2.7.5.1
   Ribose 1-phosphate ⇌ alpha-D-Ribose 5-phosphate  (cytosol)
   Genes: QQR32311_1